tRNA charging in an organism or community that the file does not name
Subsystem of GCA_051201525.1 (dienerlab/2026_strain_course), a genome-scale metabolic model of an organism or community that the file does not name. It holds 21 reactions and 20 genes.

reaction | equation | compartment | EC | gene rule | PMID
L-Tyrosine:tRNA(Tyr) ligase (AMP-forming) | ATP + L-Tyrosine + tRNA(Tyr) <-> PPi + H+ + AMP + L-Tyrosyl-tRNA(Tyr) | cytosol | 6.1.1.1 | CP170812_1_1706 | -
L-Alanine:tRNA(Ala) ligase (AMP-forming) | ATP + L-Alanine + tRNA(Ala) <-> PPi + H+ + AMP + L-Alanyl-tRNA | cytosol | 6.1.1.7 | CP170812_1_1127 | -
L-Arginine:tRNA(Arg) ligase (AMP-forming) | ATP + L-Arginine + tRNA(Arg) <-> PPi + H+ + AMP + L-Arginyl-tRNA | cytosol | 6.1.1.19 | CP170812_1_2111 | -
L-Aspartate:tRNAAsn ligase (AMP-forming) | ATP + L-Aspartate + tRNA(Asn) -> PPi + H+ + AMP + Asp-tRNA(Asn) | cytosol | 6.1.1.23 | CP170812_1_1502 | -
L-Asparagine:tRNA(Asn) ligase (AMP-forming) | ATP + L-Asparagine + tRNA(Asn) <-> PPi + H+ + AMP + Asn-tRNA(Asn) | cytosol | 6.1.1.22 | CP170812_1_453 | -
L-Cysteine:tRNA(Cys) ligase (AMP-forming) | ATP + L-Cysteine + tRNA(Cys) <-> PPi + H+ + AMP + L-Cysteinyl-tRNA(Cys) | cytosol | 6.1.1.16 | CP170812_1_694 | -
L-Glutamine:tRNA(Gln) ligase (AMP-forming) | ATP + L-Glutamine + tRNA(Gln) <-> PPi + H+ + AMP + Gln-tRNA(Gln) | cytosol | 6.1.1.18 | CP170812_1_2805 | -
Glycine:tRNA(Gly) ligase (AMP-forming) | ATP + Glycine + tRNA(Gly) -> PPi + H+ + AMP + Glycyl-tRNA(Gly) | cytosol | 6.1.1.14 | CP170812_1_2547 | -
L-Histidine:tRNA(His) ligase (AMP-forming) | ATP + L-Histidine + tRNA(His) <-> PPi + H+ + AMP + L-Histidyl-tRNA(His) | cytosol | 6.1.1.21 | CP170812_1_1252 | -
L-Isoleucine:tRNA(Ile) ligase (AMP-forming) | ATP + L-Isoleucine + tRNA(Ile) -> PPi + H+ + AMP + L-Isoleucyl-tRNA(Ile) | cytosol | 6.1.1.5 | CP170812_1_1765 or CP170812_1_907 | -
L-Leucine:tRNA(Leu) ligase (AMP-forming) | ATP + L-Leucine + tRNA(Leu) <-> PPi + H+ + AMP + L-Leucyl-tRNA | cytosol | 6.1.1.4 | CP170812_1_2118 or CP170812_1_907 | -
L-Methionine:tRNAMet ligase (AMP-forming) | ATP + L-Methionine + tRNA(Met) <-> PPi + H+ + AMP + L-Methionyl-tRNA | cytosol | 6.1.1.10 | CP170812_1_2479 | -
L-Phenylalanine:tRNA(Ala) ligase (AMP-forming) | ATP + L-Phenylalanine + tRNA(Phe) <-> PPi + H+ + AMP + L-Phenylalanyl-tRNA(Phe) | cytosol | 6.1.1.20 | CP170812_1_1467 | -
L-Proline:tRNA(Pro) ligase (AMP-forming) | ATP + L-Proline + tRNA(Pro) <-> PPi + 2 H+ + AMP + L-Prolyl-tRNA(Pro) | cytosol | 6.1.1.15 | CP170812_1_1222 | -
L-Serine:tRNA(Ser) ligase (AMP-forming) | ATP + L-Serine + tRNA(Ser) <-> PPi + 2 H+ + AMP + L-Seryl-tRNA(Ser) | cytosol | 6.1.1.11 | CP170812_1_327 | -
L-Threonine:tRNA(Thr) ligase (AMP-forming) | ATP + L-Threonine + tRNA(Thr) <-> PPi + 2 H+ + AMP + L-Threonyl-tRNA(Thr) | cytosol | 6.1.1.3 | CP170812_1_386 | -
L-Tryptophan -tRNA(Trp) ligase (AMP-forming) | ATP + L-Tryptophan + tRNA(Trp) -> PPi + H+ + AMP + L-Tryptophanyl-tRNA(Trp) | cytosol | 6.1.1.2 | CP170812_1_385 | -
L-Valine:tRNAVal ligase (AMP-forming) | ATP + L-Valine + tRNA(Val) <-> PPi + H+ + AMP + L-Valyl-tRNA(Val) | cytosol | 6.1.1.9 | CP170812_1_1765 or CP170812_1_907 | -
L-Aspartate:tRNA(Asp) ligase (AMP-forming) | ATP + L-Aspartate + tRNA(Asp) <-> PPi + H+ + AMP + L-Aspartyl-tRNA(Asp) | cytosol | 6.1.1.23 | CP170812_1_1502 | -
L-Glutamate:tRNA(Glu) ligase (AMP-forming) | ATP + L-Glutamate + tRNA-Glu -> PPi + H+ + AMP + L-Glutamyl-tRNA-Glu | cytosol | 6.1.1.17 | CP170812_1_528 | -
Lysyl-tRNA synthetase | ATP + L-Lysine + tRNA(Lys) <-> PPi + H+ + AMP + L-Lysine-tRNA (Lys) | cytosol | 6.1.1.6 | CP170812_1_2791 | -